filtered-Reactions.tbl (DriesClose/Validation-PaRMMoSaHN): 2,4-dinitrotoluene degradation
Organism: an organism or community that the file does not name
3 reactions and 3 genes.

1. 2-Methyl-3-oxopropanoate:NAD+ oxidoreductase (CoA-propanoylating) (rxn00671_c0), EC 1.2.1.27
   NAD + CoA + 3-Oxo-2-methylpropanoate -> CO2 + NADH + Propionyl-CoA  (cytosol)
   Genes: EGBHEG_04120 or EGBHEG_26430 or EGBHEG_26450
   KEGG R00922; MetaNetX MNXR101662

2. 3-Oxopropanoate:NAD+ oxidoreductase (decarboxylating, CoA-acetylating) (rxn02424_c0), EC 1.2.1.27
   H2O + NAD + CoA + 3-Oxo-2-methylpropanoate -> H+ + NADH + H2CO3 + Propionyl-CoA  (cytosol)
   Genes: EGBHEG_04120 or EGBHEG_26430 or EGBHEG_26450

3. (S)-Methylmalonate semialdehyde:NAD+ oxidoreductase (CoA-propanoylating) (rxn15094_c0), EC 1.2.1.27
   NAD + CoA + (2S)-2-methyl-3-oxopropanoate -> CO2 + NADH + Propionyl-CoA  (cytosol)
   Genes: EGBHEG_04120 or EGBHEG_26430 or EGBHEG_26450

Genes: EGBHEG_04120, EGBHEG_26430, EGBHEG_26450